Transport, Inner Membrane in an organism or community that the file does not name (part 2 of 2)
Subsystem of SRR9220233.asm1 (Gibbons-Lab/2021_microbiome_course_data), a genome-scale metabolic model of an organism or community that the file does not name. It holds 204 reactions and 96 genes.
The model file names no subsystems; reactions are grouped by the subsystem or pathway that their identifiers have in BiGG, VMH, KEGG or MetaCyc, so a group may be only a fragment of its pathway.

- ATP [cytosol] + H2O [cytosol] + 1,2-didodecanoyl-sn-glycerol 3-phosphate [cytosol] → ADP [cytosol] + H+ [cytosol] + 1,2-didodecanoyl-sn-glycerol 3-phosphate [periplasm] + Phosphate [cytosol]. Phosphatidate transport via ABC system (n-C12:0, periplasm), encoded by k141_7_13 or k141_7_14.
- ATP [cytosol] + H2O [cytosol] + 1,2-ditetradecanoyl-sn-glycerol 3-phosphate [cytosol] → ADP [cytosol] + H+ [cytosol] + 1,2-ditetradecanoyl-sn-glycerol 3-phosphate [periplasm] + Phosphate [cytosol]. Phosphatidate transport via ABC system (n-C14:0, periplasm), encoded by k141_7_13 or k141_7_14.
- ATP [cytosol] + H2O [cytosol] + 1,2-ditetradec-7-enoyl-sn-glycerol 3-phosphate [cytosol] → ADP [cytosol] + H+ [cytosol] + 1,2-ditetradec-7-enoyl-sn-glycerol 3-phosphate [periplasm] + Phosphate [cytosol]. Phosphatidate transport via ABC system (n-C14:1, periplasm), encoded by k141_7_13 or k141_7_14.
- ATP [cytosol] + H2O [cytosol] + 1,2-dihexadecanoyl-sn-glycerol 3-phosphate [cytosol] → ADP [cytosol] + H+ [cytosol] + 1,2-dihexadecanoyl-sn-glycerol 3-phosphate [periplasm] + Phosphate [cytosol]. Phosphatidate transport via ABC system (n-C16:0, periplasm), encoded by k141_7_13 or k141_7_14.
- ATP [cytosol] + H2O [cytosol] + 1,2-dihexadec-9-enoyl-sn-glycerol 3-phosphate [cytosol] → ADP [cytosol] + H+ [cytosol] + 1,2-dihexadec-9-enoyl-sn-glycerol 3-phosphate [periplasm] + Phosphate [cytosol]. Phosphatidate transport via ABC system (n-C16:1, periplasm), encoded by k141_7_13 or k141_7_14.
- ATP [cytosol] + H2O [cytosol] + 1,2-dioctadecanoyl-sn-glycerol 3-phosphate [cytosol] → ADP [cytosol] + H+ [cytosol] + 1,2-dioctadecanoyl-sn-glycerol 3-phosphate [periplasm] + Phosphate [cytosol]. Phosphatidate transport via ABC system (n-C18:0, periplasm), encoded by k141_7_13 or k141_7_14.
- ATP [cytosol] + H2O [cytosol] + 1,2-dioctadec-11-enoyl-sn-glycerol 3-phosphate [cytosol] → ADP [cytosol] + H+ [cytosol] + 1,2-dioctadec-11-enoyl-sn-glycerol 3-phosphate [periplasm] + Phosphate [cytosol]. Phosphatidate transport via ABC system (n-C18:1, periplasm), encoded by k141_7_13 or k141_7_14.
- ATP [cytosol] + H2O [cytosol] + Phosphatidylethanolamine (didodecanoyl, n-C12:0) [cytosol] → ADP [cytosol] + H+ [cytosol] + Phosphatidylethanolamine (didodecanoyl, n-C12:0) [periplasm] + Phosphate [cytosol]. Phosphatidylethanolamine transport via ABC system (n-C12:0, periplasm), encoded by k141_7_13 or k141_7_14.
- ATP [cytosol] + H2O [cytosol] + Phosphatidylethanolamine (ditetradecanoyl, n-C14:0) [cytosol] → ADP [cytosol] + H+ [cytosol] + Phosphatidylethanolamine (ditetradecanoyl, n-C14:0) [periplasm] + Phosphate [cytosol]. Phosphatidylethanolamine transport via ABC system (n-C14:0, periplasm), encoded by k141_7_13 or k141_7_14.
- ATP [cytosol] + H2O [cytosol] + Phosphatidylethanolamine (ditetradec-7-enoyl, n-C14:1) [cytosol] → ADP [cytosol] + H+ [cytosol] + Phosphatidylethanolamine (ditetradec-7-enoyl, n-C14:1) [periplasm] + Phosphate [cytosol]. Phosphatidylethanolamine transport via ABC system (n-C14:1, periplasm), encoded by k141_7_13 or k141_7_14.
- ATP [cytosol] + H2O [cytosol] + Phosphatidylethanolamine (dihexadecanoyl, n-C16:0) [cytosol] → ADP [cytosol] + H+ [cytosol] + Phosphatidylethanolamine (dihexadecanoyl, n-C16:0) [periplasm] + Phosphate [cytosol]. Phosphatidylethanolamine transport via ABC system (n-C16:0, periplasm), encoded by k141_7_13 or k141_7_14.
- ATP [cytosol] + H2O [cytosol] + Phosphatidylethanolamine (dihexadec-9enoyl, n-C16:1) [cytosol] → ADP [cytosol] + H+ [cytosol] + Phosphatidylethanolamine (dihexadec-9enoyl, n-C16:1) [periplasm] + Phosphate [cytosol]. Phosphatidylethanolamine transport via ABC system (n-C16:1, periplasm), encoded by k141_7_13 or k141_7_14.
- ATP [cytosol] + H2O [cytosol] + Phosphatidylethanolamine (dioctadecanoyl, n-C18:0) [cytosol] → ADP [cytosol] + H+ [cytosol] + Phosphatidylethanolamine (dioctadecanoyl, n-C18:0) [periplasm] + Phosphate [cytosol]. Phosphatidylethanolamine transport via ABC system (n-C18:0, periplasm), encoded by k141_7_13 or k141_7_14.
- ATP [cytosol] + H2O [cytosol] + Phosphatidylethanolamine (dioctadec-11-enoyl, n-C18:1) [cytosol] → ADP [cytosol] + H+ [cytosol] + Phosphatidylethanolamine (dioctadec-11-enoyl, n-C18:1) [periplasm] + Phosphate [cytosol]. Phosphatidylethanolamine transport via ABC system (n-C18:1, periplasm), encoded by k141_7_13 or k141_7_14.
- ATP [cytosol] + H2O [cytosol] + Phosphatidylglycerol (didodecanoyl, n-C12:0) [cytosol] → ADP [cytosol] + H+ [cytosol] + Phosphatidylglycerol (didodecanoyl, n-C12:0) [periplasm] + Phosphate [cytosol]. Phosphatidylglycerol transport via ABC system (n-C12:0, periplasm), encoded by k141_7_13 or k141_7_14.
- ATP [cytosol] + H2O [cytosol] + Phosphatidylglycerol (ditetradecanoyl, n-C14:0) [cytosol] → ADP [cytosol] + H+ [cytosol] + Phosphatidylglycerol (ditetradecanoyl, n-C14:0) [periplasm] + Phosphate [cytosol]. Phosphatidylglycerol transport via ABC system (n-C14:0, periplasm), encoded by k141_7_13 or k141_7_14.
- ATP [cytosol] + H2O [cytosol] + Phosphatidylglycerol (ditetradec-7-enoyl, n-C14:1) [cytosol] → ADP [cytosol] + H+ [cytosol] + Phosphatidylglycerol (ditetradec-7-enoyl, n-C14:1) [periplasm] + Phosphate [cytosol]. Phosphatidylglycerol transport via ABC system (n-C14:1, periplasm), encoded by k141_7_13 or k141_7_14.
- ATP [cytosol] + H2O [cytosol] + Phosphatidylglycerol (dihexadecanoyl, n-C16:0) [cytosol] → ADP [cytosol] + H+ [cytosol] + Phosphatidylglycerol (dihexadecanoyl, n-C16:0) [periplasm] + Phosphate [cytosol]. Phosphatidylglycerol transport via ABC system (n-C16:0, periplasm), encoded by k141_7_13 or k141_7_14.
- ATP [cytosol] + H2O [cytosol] + Phosphatidylglycerol (dihexadec-9-enoyl, n-C16:1) [cytosol] → ADP [cytosol] + H+ [cytosol] + Phosphatidylglycerol (dihexadec-9-enoyl, n-C16:1) [periplasm] + Phosphate [cytosol]. Phosphatidylglycerol transport via ABC system (n-C16:1, periplasm), encoded by k141_7_13 or k141_7_14.
- ATP [cytosol] + H2O [cytosol] + Phosphatidylglycerol (dioctadecanoyl, n-C18:0) [cytosol] → ADP [cytosol] + H+ [cytosol] + Phosphatidylglycerol (dioctadecanoyl, n-C18:0) [periplasm] + Phosphate [cytosol]. Phosphatidylglycerol transport via ABC system (n-C18:0, periplasm), encoded by k141_7_13 or k141_7_14.
- ATP [cytosol] + H2O [cytosol] + Phosphatidylglycerol (dioctadec-11-enoyl, n-C18:1) [cytosol] → ADP [cytosol] + H+ [cytosol] + Phosphatidylglycerol (dioctadec-11-enoyl, n-C18:1) [periplasm] + Phosphate [cytosol]. Phosphatidylglycerol transport via ABC system (n-C18:1, periplasm), encoded by k141_7_13 or k141_7_14.
- ATP [cytosol] + H2O [cytosol] + Phosphatidylglycerophosphate (didodecanoyl, n-C12:0) [cytosol] → ADP [cytosol] + H+ [cytosol] + Phosphatidylglycerophosphate (didodecanoyl, n-C12:0) [periplasm] + Phosphate [cytosol]. Phosphatidylglycerophosphate transport via ABC system (n-C12:0, periplasm), encoded by k141_7_13 or k141_7_14.
- ATP [cytosol] + H2O [cytosol] + Phosphatidylglycerophosphate (ditetradecanoyl, n-C14:0) [cytosol] → ADP [cytosol] + H+ [cytosol] + Phosphatidylglycerophosphate (ditetradecanoyl, n-C14:0) [periplasm] + Phosphate [cytosol]. Phosphatidylglycerophosphate transport via ABC system (n-C14:0, periplasm), encoded by k141_7_13 or k141_7_14.
- ATP [cytosol] + H2O [cytosol] + Phosphatidylglycerophosphate (ditetradec-7-enoyl, n-C14:1) [cytosol] → ADP [cytosol] + H+ [cytosol] + Phosphatidylglycerophosphate (ditetradec-7-enoyl, n-C14:1) [periplasm] + Phosphate [cytosol]. Phosphatidylglycerophosphate transport via ABC system (n-C14:1, periplasm), encoded by k141_7_13 or k141_7_14.
- ATP [cytosol] + H2O [cytosol] + Phosphatidylglycerophosphate (dihexadecanoyl, n-C16:0) [cytosol] → ADP [cytosol] + H+ [cytosol] + Phosphatidylglycerophosphate (dihexadecanoyl, n-C16:0) [periplasm] + Phosphate [cytosol]. Phosphatidylglycerophosphate transport via ABC system (n-C16:0, periplasm), encoded by k141_7_13 or k141_7_14.
- ATP [cytosol] + H2O [cytosol] + Phosphatidylglycerophosphate (dihexadec-9-enoyl, n-C16:1) [cytosol] → ADP [cytosol] + H+ [cytosol] + Phosphatidylglycerophosphate (dihexadec-9-enoyl, n-C16:1) [periplasm] + Phosphate [cytosol]. Phosphatidylglycerophosphate transport via ABC system (n-C16:1, periplasm), encoded by k141_7_13 or k141_7_14.
- ATP [cytosol] + H2O [cytosol] + Phosphatidylglycerophosphate (dioctadecanoyl, n-C18:0) [cytosol] → ADP [cytosol] + H+ [cytosol] + Phosphatidylglycerophosphate (dioctadecanoyl, n-C18:0) [periplasm] + Phosphate [cytosol]. Phosphatidylglycerophosphate transport via ABC system (n-C18:0, periplasm), encoded by k141_7_13 or k141_7_14.
- ATP [cytosol] + H2O [cytosol] + Phosphatidylglycerophosphate (dioctadec-11-enoyl, n-C18:1) [cytosol] → ADP [cytosol] + H+ [cytosol] + Phosphatidylglycerophosphate (dioctadec-11-enoyl, n-C18:1) [periplasm] + Phosphate [cytosol]. Phosphatidylglycerophosphate transport via ABC system (n-C18:1, periplasm), encoded by k141_7_13 or k141_7_14.
- Sodium [periplasm] + Propionate (n-C3:0) [periplasm] → Sodium [cytosol] + Propionate (n-C3:0) [cytosol]. Na+/Propionate symporter (periplasm), encoded by k141_20_489.
- ATP [cytosol] + H2O [cytosol] + L-Proline [periplasm] → ADP [cytosol] + H+ [cytosol] + Phosphate [cytosol] + L-Proline [cytosol]. L-proline transport via ABC system (periplasm), encoded by k141_12_37 or k141_12_46 or k141_12_542 or (k141_12_542 and k141_15_34) or (k141_12_128 and k141_12_32 and k141_20_7) or (k141_20_28 and k141_20_29 and k141_20_30 and k141_20_31).
- H+ [periplasm] + L-Proline [periplasm] → H+ [cytosol] + L-Proline [cytosol]. L-proline reversible transport via proton symport (periplasm), encoded by k141_12_121 or k141_20_434.
- Sodium [periplasm] + L-Proline [periplasm] → Sodium [cytosol] + L-Proline [cytosol]. Na+/Proline-L symporter (periplasm), encoded by k141_20_489.
- ATP [cytosol] + H2O [cytosol] + Putrescine [periplasm] → ADP [cytosol] + H+ [cytosol] + Phosphate [cytosol] + Putrescine [cytosol]. Putrescine transport via ABC system (periplasm) (EC 3.6.3.31), encoded by k141_10_9 or k141_17_151 or k141_20_13 or k141_20_306 or (k141_0_2 and k141_20_306).
- H+ [periplasm] + Putrescine [periplasm] → H+ [cytosol] + Putrescine [cytosol]. Putrescine transport in via proton symport, encoded by k141_12_22.
- Quinate [periplasm] ⇌ Quinate [cytosol]. Quinate transport (periplasm), no gene assigned.
- H+ [periplasm] + Quinate [periplasm] → H+ [cytosol] + Quinate [cytosol]. Quinateproton symport transport, encoded by k141_20_441.
- 3 hydroxydecanoic acid [periplasm] ⇌ 3 hydroxydecanoic acid [cytosol]. R 3 Hydroxy acid transport diffusion C100   periplasm, no gene assigned.
- 3 Hydroxy 4Z decenic acid [periplasm] ⇌ 3 Hydroxy 4Z decenic acid [cytosol]. R 3 Hydroxy acid transport diffusion C101   periplasm, no gene assigned.
- 3 Hydroxytetradecanoic acid [periplasm] ⇌ 3 Hydroxytetradecanoic acid [cytosol]. R 3 Hydroxy acid transport diffusion C140   periplasm, no gene assigned.
- 3 hydroxyhexanoic acid [periplasm] ⇌ 3 hydroxyhexanoic acid [cytosol]. R 3 Hydroxy acid transport diffusion C60   periplasm, no gene assigned.
- ATP [cytosol] + H2O [cytosol] + D-Ribose [periplasm] → ADP [cytosol] + H+ [cytosol] + Phosphate [cytosol] + D-Ribose [cytosol]. D-ribose transport via ABC system (periplasm) (EC 3.6.3.17), encoded by k141_12_139 or k141_12_140 or k141_12_141 or (k141_12_139 and k141_12_141) or (k141_12_138 and k141_12_139 and k141_12_140) or (k141_12_138 and k141_12_139 and k141_12_141) or (k141_12_138 and k141_12_140 and k141_12_141) or (k141_12_138 and k141_12_139 and k141_12_140 and k141_12_141).
- ATP [cytosol] + H2O [cytosol] + Salmochelin-S4 [cytosol] → ADP [cytosol] + H+ [cytosol] + Phosphate [cytosol] + Salmochelin-S4 [periplasm]. Salmochelin S4 transport via ABC system periplasm, encoded by k141_7_14.
- Sodium [periplasm] + L-Serine [periplasm] → Sodium [cytosol] + L-Serine [cytosol]. L-serine via sodium symport (periplasm), encoded by k141_20_3.
- H+ [periplasm] + Shikimate [periplasm] → H+ [cytosol] + Shikimate [cytosol]. Shikimate transport in via proton symport (periplasm), encoded by k141_20_441.
- ATP [cytosol] + H2O [cytosol] + Sulfite [periplasm] → ADP [cytosol] + H+ [cytosol] + Phosphate [cytosol] + Sulfite [cytosol]. Sulfite transport via ABC system (periplasm), encoded by k141_12_231 or (k141_19_28 and k141_20_306).
- Phosphoenolpyruvate [cytosol] + Sucrose [periplasm] → Pyruvate [cytosol] + Sucrose 6-phosphate [cytosol]. Sucrose transport via PEP:Pyr  (periplasm), encoded by k141_20_329.
- ATP [cytosol] + H2O [cytosol] + L-Threonine [periplasm] → ADP [cytosol] + H+ [cytosol] + Phosphate [cytosol] + L-Threonine [cytosol]. L-threonine transport via ABC system (periplasm), encoded by k141_20_28 and k141_20_29 and k141_20_30 and k141_20_31.
- Sodium [periplasm] + L-Threonine [periplasm] → Sodium [cytosol] + L-Threonine [cytosol]. L-threonine  via sodium symport (periplasm), encoded by k141_20_3.
- 2 4 6 Trinitrotoluene [periplasm] → 2 4 6 Trinitrotoluene [cytosol]. Trinitrotoluene transport via diffusion  periplasm to cytosol  irreversible, no gene assigned.
- Phosphoenolpyruvate [cytosol] + Trehalose [periplasm] → Pyruvate [cytosol] + Alpha,alpha'-Trehalose 6-phosphate [cytosol]. Trehalose transport via PEP:Pyr PTS (periplasm) (EC 2.7.1.69), encoded by k141_20_126 or k141_20_329.
- 4-Hydroxybenzoate [periplasm] + H+ [periplasm] → 4-Hydroxybenzoate [cytosol] + H+ [cytosol]. UHBZ1t LPAREN pp RPAREN, encoded by k141_17_99.
- H+ [periplasm] + Urate [periplasm] → H+ [cytosol] + Urate [cytosol]. Uric acid transporter, encoded by k141_12_254.
- H+ [periplasm] + Uracil [periplasm] → H+ [cytosol] + Uracil [cytosol]. Uracil transport in via proton symport (periplasm), encoded by k141_12_180 or k141_12_254.
- Urea [periplasm] ⇌ Urea [cytosol]. Urea transport via facilitate diffusion (periplasm), encoded by k141_14_68.
- ATP [cytosol] + H2O [cytosol] + L-Valine [periplasm] → ADP [cytosol] + H+ [cytosol] + Phosphate [cytosol] + L-Valine [cytosol]. L-valine transport via ABC system (periplasm), encoded by (k141_12_128 and k141_12_32 and k141_20_7) or (k141_20_28 and k141_20_29 and k141_20_30 and k141_20_31).
- H+ [periplasm] + Xanthine [periplasm] → H+ [cytosol] + Xanthine [cytosol]. Xanthine transport in via proton symport (periplasm), encoded by k141_12_180 or k141_12_254.
- ATP [cytosol] + H2O [cytosol] + D-Xylose [periplasm] → ADP [cytosol] + H+ [cytosol] + Phosphate [cytosol] + D-Xylose [cytosol]. D-xylose transport via ABC system (periplasm), encoded by k141_12_140 or (k141_12_140 and k141_12_548).
- H+ [periplasm] + D-Xylose [periplasm] → H+ [cytosol] + D-Xylose [cytosol]. D-xylose transport in via proton symport (periplasm), encoded by k141_17_99.
- ATP [cytosol] + H2O [cytosol] + (2R,4S)-2-methyl-2,3,3,4-tetrahydroxytetrahydrofuran [periplasm] → ADP [cytosol] + H+ [cytosol] + (2R,4S)-2-methyl-2,3,3,4-tetrahydroxytetrahydrofuran [cytosol] + Phosphate [cytosol]. Autoinducer-2 ABC transporter, encoded by k141_12_141 and k141_12_548.
- (2R,4S)-2-methyl-2,3,3,4-tetrahydroxytetrahydrofuran [cytosol] → (2R,4S)-2-methyl-2,3,3,4-tetrahydroxytetrahydrofuran [periplasm]. Quorum signal AI-2 exporter, no gene assigned.
- L-Alanine [periplasm] + ATP [cytosol] + H2O [cytosol] → ADP [cytosol] + L-Alanine [cytosol] + H+ [cytosol] + Phosphate [cytosol]. L-alanine transport via ABC system (periplasm), encoded by k141_20_28 and k141_20_29 and k141_20_30 and k141_20_31.
- L-Alanine [cytosol] → L-Alanine [periplasm]. L-alanine export via facilited diffusion, no gene assigned.
- L-Alanine [periplasm] + H+ [periplasm] → L-Alanine [cytosol] + H+ [cytosol]. L-alanine transport in via proton symport (periplasm), encoded by k141_20_426.
- L-Arabinose [periplasm] + ATP [cytosol] + H2O [cytosol] → ADP [cytosol] + L-Arabinose [cytosol] + H+ [cytosol] + Phosphate [cytosol]. L-arabinose transport via ABC system (periplasm) (EC 3.6.3.17), encoded by k141_12_139.
- L-Arabinose [cytosol] + H+ [periplasm] → L-Arabinose [periplasm] + H+ [cytosol]. L-arabinose transport via proton antiport (periplasm), encoded by k141_12_142 or k141_17_152.
- Cadmium [cytosol] + H+ [periplasm] + Potassium [periplasm] → Cadmium [periplasm] + H+ [cytosol] + Potassium [cytosol]. Cadmium (Cd+2) transport out via proton antiport (periplasm), encoded by k141_17_143.
- Potassium [cytosol] + Ammonium [periplasm] → Potassium [periplasm] + Ammonium [cytosol]. Ammonium transport out via K+ antiport (periplasm), encoded by k141_20_397.
- Co2+ [cytosol] + H+ [periplasm] + Potassium [periplasm] → Co2+ [periplasm] + H+ [cytosol] + Potassium [cytosol]. Cobalt transport out via proton antiporter (periplasm), encoded by k141_17_143.
- H+ [periplasm] + Potassium [periplasm] + Nickel [cytosol] → H+ [cytosol] + Potassium [cytosol] + Nickel [periplasm]. Nickel transport out via antiport (periplasm), encoded by k141_17_143.
- H+ [periplasm] + Potassium [periplasm] + Zinc [cytosol] → H+ [cytosol] + Potassium [cytosol] + Zinc [periplasm]. Zinc transport out via antiport (periplasm), encoded by k141_17_143.
- Citrate [cytosol] + H+ [periplasm] → Citrate [periplasm] + H+ [cytosol]. Citrate transport out via proton antiport (periplasm), no gene assigned.
- Citrate [periplasm] + H+ [periplasm] → Citrate [cytosol] + H+ [cytosol]. Citrate proton symport periplasm, encoded by k141_12_121.
- ATP [cytosol] + D-Carnitine [periplasm] + H2O [cytosol] → ADP [cytosol] + D-Carnitine [cytosol] + H+ [cytosol] + Phosphate [cytosol]. D-carnitine transport via ABC system (periplasm), encoded by k141_12_37 or k141_12_542 or (k141_12_542 and k141_15_34).
- D-Carnitine [cytosol] + L-Carnitine [periplasm] → D-Carnitine [periplasm] + L-Carnitine [cytosol]. L-carnitine/D-carnitine antiporter (periplasm), no gene assigned.
- D-Carnitine [periplasm] + H+ [periplasm] → D-Carnitine [cytosol] + H+ [cytosol]. D-carnitine outward transport (H+ antiport), encoded by k141_12_121.
- ATP [cytosol] + Chromate [periplasm] + H2O [cytosol] → ADP [cytosol] + Chromate [cytosol] + H+ [cytosol] + Phosphate [cytosol]. Chromate transport via ABC system (periplasm), encoded by k141_12_231 or (k141_19_28 and k141_20_306).
- Chromate [cytosol] + H+ [periplasm] → Chromate [periplasm] + H+ [cytosol]. Chromate transport out via proton antiport (cytoplasm to periplasm), no gene assigned.
- ATP [cytosol] + L-Cysteine [cytosol] + H2O [cytosol] → ADP [cytosol] + L-Cysteine [periplasm] + H+ [cytosol] + Phosphate [cytosol]. L-cysteine export via ABC system (cytoplasm to periplasm) (EC 3.6.3.21), encoded by k141_14_5 or (k141_14_5 and k141_17_8).
- ATP [cytosol] + L-Cysteine [periplasm] + H2O [cytosol] → ADP [cytosol] + L-Cysteine [cytosol] + H+ [cytosol] + Phosphate [cytosol]. L-cysteine uptake via ABC system (periplasm) (EC 3.6.3.21), encoded by (k141_12_126 and k141_8_3) or (k141_12_31 and k141_8_3).
- D Arabinose [periplasm] + ATP [cytosol] + H2O [cytosol] → ADP [cytosol] + D Arabinose [cytosol] + H+ [cytosol] + Phosphate [cytosol]. D-arabinose transport via ABC system (periplasm), encoded by k141_12_139.
- D Arabinose [cytosol] + H+ [periplasm] → D Arabinose [periplasm] + H+ [cytosol]. D-arabinose transport via proton antiport (periplasm), no gene assigned.
- ATP [cytosol] + Glycine betaine [periplasm] + H2O [cytosol] → ADP [cytosol] + Glycine betaine [cytosol] + H+ [cytosol] + Phosphate [cytosol]. Glycine betaine transport via ABC system (periplasm), encoded by k141_12_37 or k141_20_13.
- Glycine betaine [cytosol] + H+ [periplasm] → Glycine betaine [periplasm] + H+ [cytosol]. Glycine betaine transport via proton antiport (periplasm), no gene assigned.
- Glycine betaine [periplasm] + H+ [periplasm] → Glycine betaine [cytosol] + H+ [cytosol]. Glycine betaine transport via proton symport (periplasm), encoded by k141_12_121.
- Glycine [periplasm] + H+ [periplasm] → Glycine [cytosol] + H+ [cytosol]. Glycine transport in via proton symport (periplasm), encoded by k141_20_426.
- Glycine [cytosol] ⇌ Glycine [periplasm]. Glycine transport via facillitated diffusion, encoded by k141_14_68.
- ATP [cytosol] + Reduced glutathione [cytosol] + H2O [cytosol] → ADP [cytosol] + Reduced glutathione [periplasm] + H+ [cytosol] + Phosphate [cytosol]. Glutathione export via ABC system (cytoplasm to periplasm), encoded by k141_14_5 or k141_7_13 or (k141_14_5 and k141_17_8).
- ATP [cytosol] + Reduced glutathione [periplasm] + H2O [cytosol] → ADP [cytosol] + Reduced glutathione [cytosol] + H+ [cytosol] + Phosphate [cytosol]. Reduced glutathione via ABC system (periplasm), encoded by k141_17_118 and k141_17_89 and k141_17_90.
- H+ [periplasm] + Lactose [cytosol] → H+ [cytosol] + Lactose [periplasm]. Lactose transport via proton aniport (periplasm), encoded by k141_12_142 or k141_17_152.
- H+ [periplasm] + Lactose [periplasm] → H+ [cytosol] + Lactose [cytosol]. Lactose transport via proton symport (periplasm), encoded by k141_17_188.
- H+ [periplasm] + Melibiose [periplasm] → H+ [cytosol] + Melibiose [cytosol]. Melibiose transport in via symport (periplasm), encoded by k141_17_225.
- H+ [periplasm] + Melibiose [cytosol] → H+ [cytosol] + Melibiose [periplasm]. Melibiose transport in via antiport (periplasm), encoded by k141_12_142 or k141_17_152.
- ATP [cytosol] + H2O [cytosol] + L-Methionine [periplasm] → ADP [cytosol] + H+ [cytosol] + L-Methionine [cytosol] + Phosphate [cytosol]. L-methionine transport via ABC system (periplasm), encoded by (k141_12_37 and k141_17_24) or (k141_12_128 and k141_12_32 and k141_20_7) or (k141_12_37 and k141_17_22 and k141_17_24).
- H+ [periplasm] + L-Methionine [cytosol] → H+ [cytosol] + L-Methionine [periplasm]. L-methionine tranport out via proton antiport (periplasm), no gene assigned.
- H+ [periplasm] + L-Phenylalanine [periplasm] → H+ [cytosol] + L-Phenylalanine [cytosol]. L-phenylalanine reversible transport via proton symport (periplasm), encoded by k141_20_434 or k141_20_458.
- L-Phenylalanine [cytosol] → L-Phenylalanine [periplasm]. L-phenylalanine transport out (periplasm), encoded by k141_20_458.
- ATP [cytosol] + H2O [cytosol] + Spermidine [periplasm] → ADP [cytosol] + H+ [cytosol] + Phosphate [cytosol] + Spermidine [cytosol]. Spermidine transport via ABC system (periplasm) (EC 3.6.3.31), encoded by k141_10_9 or k141_20_306 or (k141_0_2 and k141_20_306).
- H+ [periplasm] + Spermidine [cytosol] → H+ [cytosol] + Spermidine [periplasm]. Spermidine transport out via proton antiport (periplasm), no gene assigned.
- H+ [periplasm] + L-Tryptophan [periplasm] → H+ [cytosol] + L-Tryptophan [cytosol]. L-tryptophan reversible transport via proton symport (periplasm), encoded by k141_20_434 or k141_20_458.
- L-Tryptophan [cytosol] → L-Tryptophan [periplasm]. L-tryptophan transport out (periplasm), encoded by k141_20_458.
- H+ [periplasm] + L-Tyrosine [periplasm] → H+ [cytosol] + L-Tyrosine [cytosol]. L-tyrosine reversible transport via proton symport (periplasm), encoded by k141_20_434 or k141_20_458.
- L-Tyrosine [cytosol] → L-Tyrosine [periplasm]. L-tyrosine transport out (periplasm), encoded by k141_20_458.